AGORA2 Escherichia coli KTE144: Flavonoid, isoflavonoid, and polyphenol metabolism
Organism: Escherichia coli KTE144
25 reactions and 23 genes.

1. S-Adenosyl-L-methionine:zymosterol C-methyltransferase
   S-Adenosyl-L-methionine + zymosterol <-> S-Adenosyl-L-homocysteine + Fecosterol + proton  (cytosol)
   Genes: WP_000816232.1 or A1YY_RS09135

2. S-Adenosyl-L-methionine: Cycloartenol Methyltransferase
   S-Adenosyl-L-methionine + Cycloartenol <-> 24-Methylenecycloartanol + S-Adenosyl-L-homocysteine + proton  (cytosol)
   Genes: A1YY_RS09135 or WP_000816232.1

3. S-Adenosyl-L-methionine:cytochrome-c-L-lysine N6-methyltransferase
   Protein N6,N6-dimethyl-L-lysine + S-Adenosyl-L-methionine <-> Protein N6,N6,N6-trimethyl-L-lysine + S-Adenosyl-L-homocysteine  (cytosol)
   Genes: A1YY_RS12075

4. S-Adenosyl-L-methionine:calmodulin-L-lysine N6-methyltransferase
   S-Adenosyl-L-methionine + Calmodulin L-lysine <-> S-Adenosyl-L-homocysteine + Calmodulin N6-methyl-L-lysine + proton  (cytosol)
   Genes: A1YY_RS12075

5. S-adenosyl-L-methionine:16-methoxy-2,3-dihydro-3-hydroxytabersonine N-methyltransferase
   16-Methoxy-2,3-dihydro-3-hydroxytabersonine + S-Adenosyl-L-methionine <-> S-Adenosyl-L-homocysteine + Deacetoxyvindoline + proton  (cytosol)
   Genes: WP_000805471.1 or A1YY_RS00570

6. S-Adenosyl-L-methionine:5,7,4-trihydroxyflavone 4-O-methyltransferase
   S-Adenosyl-L-methionine + Apigenin <-> Acacetin + S-Adenosyl-L-homocysteine + proton  (cytosol)
   Genes: A1YY_RS14895 or WP_000098896.1

7. malonyl-CoA:4-coumaroyl-CoA malonyltransferase (cyclizing, reducing)
   4-coumaroyl-CoA(4-) + 4 proton + 3 Malonyl-CoA + Nicotinamide adenine dinucleotide phosphate - reduced <-> 3 Carbon dioxide + 4 Coenzyme A + Water + Isoliquiritigenin + Nicotinamide adenine dinucleotide phosphate  (cytosol)
   Genes: WP_001599821.1

8. hydroxycinnamoyl-CoA:anthocyanidin 3,5-diglucoside 5-O-glucoside-6-O-hydroxycinnamoyltransferase
   Caffeoyl-CoA + Pelargonidin 3,5-di-beta-D-glucoside <-> Coenzyme A + proton + Pelargonidin 3-glucoside 5-caffeoylglucoside  (cytosol)
   Genes: A1YY_RS04395

9. hydroxycinnamoyl-CoA:anthocyanidin 3,5-diglucoside 5-O-glucoside-6-O-hydroxycinnamoyltransferase
   Caffeoyl-CoA + Delphinidin 3,5-diglucoside <-> Coenzyme A + Delphinidin 3-glucoside 5-caffoyl-glucoside + proton  (cytosol)
   Genes: A1YY_RS04395

10. hydroxycinnamoyl-CoA:anthocyanidin 3,5-diglucoside 5-O-glucoside-6-O-hydroxycinnamoyltransferase
   4-coumaroyl-CoA(4-) + Pelargonidin 3,5-di-beta-D-glucoside <-> Pelargonidin 3-O-beta-D-glucoside 5-O-(6-coumaroyl-beta-D-glucoside) + Coenzyme A  (cytosol)
   Genes: A1YY_RS04395

11. hydroxycinnamoyl-CoA:anthocyanidin 3,5-diglucoside 5-O-glucoside-6-O-hydroxycinnamoyltransferase
   4-coumaroyl-CoA(4-) + Delphinidin 3,5-diglucoside <-> Delphinidin 3-O-beta-D-glucoside 5-O-(6-coumaroyl-beta-D-glucoside) + Coenzyme A  (cytosol)
   Genes: A1YY_RS04395

12. hydroxycinnamoyl-CoA:anthocyanidin 3,5-diglucoside 5-O-glucoside-6-O-hydroxycinnamoyltransferase
   Caffeoyl-CoA + Cyanin <-> Cyanidin 3-glucoside 5-caffeoylglucoside + Coenzyme A + proton  (cytosol)
   Genes: A1YY_RS04395

13. hydroxycinnamoyl-CoA:anthocyanidin 3,5-diglucoside 5-O-glucoside-6-O-hydroxycinnamoyltransferase
   4-coumaroyl-CoA(4-) + Cyanin <-> Cyanidin 3-O-beta-D-glucoside 5-O-(6-coumaroyl-beta-D-glucoside) + Coenzyme A  (cytosol)
   Genes: A1YY_RS04395

14. Kievitone-hydrate hydro-lyase
   Kievitone hydrate <-> Water + Kievitone  (cytosol)
   Genes: A1YY_RS16870

15. 4-Methylumbelliferyl-acetate acylhydrolase
   4-Methylumbelliferyl acetate + Water <-> Acetate + proton + Hymecromone  (cytosol)
   Genes: A1YY_RS20920 or WP_001599489.1

16. Malonyl-CoA:anthranilate N-malonyltransferase
   anthranilate + Malonyl-CoA <-> Coenzyme A + N-Malonylanthranilate  (cytosol)
   Genes: WP_001186656.1 or A1YY_RS00425

17. (R)-mandelate:NAD+ 2-oxidoreductase
   Nicotinamide adenine dinucleotide + (R)-Mandelate <-> Benzoylformate + proton + Nicotinamide adenine dinucleotide - reduced  (cytosol)
   Genes: A1YY_RS06015 or WP_000799956.1 or WP_001289165.1

18. quercetin:oxygen 2,3-oxidoreductase (decyclizing)
   O2 + Quercetin <-> 2-Protocatechoylphloroglucinolcarboxylate + carbon monoxide  (cytosol)
   Genes: WP_000639811.1

19. Raucaffricine beta-D-glucohydrolase
   Water + Raucaffricine <-> D-glucose + Vomilenine  (cytosol)
   Genes: WP_001600308.1

20. (R)-(+)-Citronellal:NAD+ Oxidoreductase
   Water + Nicotinamide adenine dinucleotide + (R)-(+)-Citronellal <-> Citronellate + 2 proton + Nicotinamide adenine dinucleotide - reduced  (cytosol)
   Genes: A1YY_RS06015 or WP_000799956.1 or WP_001289165.1

21. (S)-(-)-Citronellal:NAD+ Oxidoreductase
   Water + Nicotinamide adenine dinucleotide + (S)-3,7-Dimethyloct-6-enal <-> Citronellate + 2 proton + Nicotinamide adenine dinucleotide - reduced  (cytosol)
   Genes: WP_001289165.1 or WP_000799956.1 or A1YY_RS06015

22. thiomorpholine-3-carboxylate:NADP+ 5,6-oxidoreductase
   Nicotinamide adenine dinucleotide phosphate + Thiomorpholine 3-carboxylate <-> 3,4-Dehydrothiomorpholine-3-carboxylate + proton + Nicotinamide adenine dinucleotide phosphate - reduced  (cytosol)
   Genes: WP_001028095.1 or A1YY_RS18445

23. thiomorpholine-3-carboxylate:NAD+ 5,6-oxidoreductase
   Nicotinamide adenine dinucleotide + Thiomorpholine 3-carboxylate <-> 3,4-Dehydrothiomorpholine-3-carboxylate + proton + Nicotinamide adenine dinucleotide - reduced  (cytosol)
   Genes: A1YY_RS18445 or WP_001028095.1

24. violaxanthin-neoxanthin isomerase (epoxide-opening)
   Violaxanthin <-> Neoxanthin  (cytosol)
   Genes: A1YY_RS19385 or A1YY_RS01250

25. violaxanthin-neoxanthin isomerase (epoxide-opening)
   9-cis-Neoxanthin <-> 9-cis-Violaxanthin  (cytosol)
   Genes: A1YY_RS19385 or A1YY_RS01250